One subsystem of Model Exported from COBRA Toolbox (hongzhonglu/yeast_GEM_multi_omics_analysis), a genome-scale metabolic model of Saccharomyces cerevisiae S288C: 14 reactions and 2 genes.

1. GDP-mannose antiport
   GDP-alpha-D-mannose (s_0743) + GMP (s_0783) → GDP-alpha-D-mannose (s_0744) + GMP (s_0782)  (cytoplasm)
   Genes: VRG4

2. GDP-alpha-D-mannose transport
   GDP-alpha-D-mannose (s_0743) ⇌ GDP-alpha-D-mannose (s_0744)  (cytoplasm)
   Genes: VRG4

3. UDPgalactose transport
   UDP-D-galactose (s_1541) → UDP-D-galactose (s_1542)  (cytoplasm)
   Genes: HUT1

4. GDP transport
   GDP (s_0740) ⇌ GDP (s_0739)  (cytoplasm)

5. H+ diffusion
   H+ (s_0794) ⇌ H+ (s_0797)  (cytoplasm)

6. water diffusion
   H2O (s_0803) ⇌ H2O (s_0806)  (cytoplasm)

7. ceramide transport
   ceramide backbone (s_3721) → ceramide backbone (s_3722)  (cytoplasm)
   Note: pseudo-reaction part of the SLIMEr formalism (PR #112); units in mg/gDWh

8. inositol phosphomannosylinositol phosphoceramide transport
   inositol phosphomannosylinositol phosphoceramide backbone (s_0859) → inositol phosphomannosylinositol phosphoceramide backbone (s_3723)  (cytoplasm)
   Note: pseudo-reaction part of the SLIMEr formalism (PR #112); units in mg/gDWh

9. inositol-P-ceramide transport
   inositol-P-ceramide backbone (s_0892) → inositol-P-ceramide backbone (s_3724)  (cytoplasm)
   Note: pseudo-reaction part of the SLIMEr formalism (PR #112); units in mg/gDWh

10. mannosylinositol phosphorylceramide transport
   mannosylinositol phosphorylceramide backbone (s_1114) → mannosylinositol phosphorylceramide backbone (s_3725)  (cytoplasm)
   Note: pseudo-reaction part of the SLIMEr formalism (PR #112); units in mg/gDWh

11. phosphate transport
   phosphate (s_1322) ⇌ phosphate (s_1325)  (cytoplasm)

12. UDP transport
   UDP (s_1538) ⇌ UDP (s_1539)  (cytoplasm)
   Note: added after Gapfilling (PR #185); unknown transporter

13. UMP transport
   UMP (s_1545) ⇌ UMP (s_1546)  (cytoplasm)

14. UDP-N-acetyl-alpha-D-glucosamine transport
   UDP-N-acetyl-alpha-D-glucosamine (s_1544) ⇌ UDP-N-acetyl-alpha-D-glucosamine (s_4025)  (cytoplasm)

Genes: VRG4, HUT1

Subsystem: Transport [c, g]